One subsystem of AGORA2 Lactobacillus iners 7 1 47FAA, a genome-scale metabolic model of Lactobacillus iners 7 1 47FAA, version 2.01: 12 reactions and 3 genes.
Reactions are grouped by the subsystem they have in other AGORA2 strains.

1. acetyl-CoA C-acyltransferase (butanoyl-CoA) (r), EC 2.3.1.16
   Acetyl-CoA + Butanoyl-CoA <-> 3-Oxohexanoyl-CoA + Coenzyme A  (cytoplasm)
   Genes: HMPREF1027_RS02085 or HMPREF1027_RS02085
   MetaNetX MNXR343

2. acetyl-CoA C-acyltransferase (hexanoyl-CoA) (r), EC 2.3.1.16
   Acetyl-CoA + Hexanoyl-CoA (n-C6:0CoA) <-> 3-Oxooctanoyl-CoA + Coenzyme A  (cytoplasm)
   Genes: HMPREF1027_RS02085
   MetaNetX MNXR344

3. acetyl-CoA C-acyltransferase (octanoyl-CoA) (r), EC 2.3.1.16
   Acetyl-CoA + Octanoyl-CoA (n-C8:0CoA) <-> 3-Oxodecanoyl-CoA + Coenzyme A  (cytoplasm)
   Genes: HMPREF1027_RS02085 or HMPREF1027_RS02085
   MetaNetX MNXR345

4. acetyl-CoA C-acyltransferase (decanoyl-CoA) (r), EC 2.3.1.16
   Acetyl-CoA + Decanoyl-CoA (n-C10:0CoA) <-> 3-Oxododecanoyl-CoA + Coenzyme A  (cytoplasm)
   Genes: HMPREF1027_RS02085 or HMPREF1027_RS02085
   MetaNetX MNXR346

5. acetyl-CoA C-acyltransferase (dodecanoyl-CoA) (r), EC 2.3.1.16
   Acetyl-CoA + Dodecanoyl-CoA (n-C12:0CoA) <-> 3-Oxotetradecanoyl-CoA + Coenzyme A  (cytoplasm)
   Genes: HMPREF1027_RS02085 or HMPREF1027_RS02085
   MetaNetX MNXR347

6. acetyl-CoA C-acyltransferase (tetradecanoyl-CoA) (r), EC 2.3.1.16
   Acetyl-CoA + Tetradecanoyl-CoA (n-C14:0CoA) <-> 3-oxopalmitoyl-CoA(4-) + Coenzyme A  (cytoplasm)
   Genes: HMPREF1027_RS02085
   MetaNetX MNXR348

7. Fatty-Acyl-Acp Hydrolase, EC 3.1.2.14
   Dodecanoyl-ACP (n-C12:0ACP) + Water <-> acyl carrier protein + laurate + proton  (cytoplasm)
   Genes: HMPREF1027_RS04170
   MetaNetX MNXR36855

8. Acetyl Coenzyme A Acp Transacylase, EC 2.3.1.38
   acyl carrier protein + Acetyl-CoA <-> Acetyl-ACP + Coenzyme A  (cytoplasm)
   Genes: HMPREF1027_RS05035
   MetaNetX MNXR35617

9. Fatty-Acyl-Acp Hydrolase, EC 3.1.2.14
   Water + Palmitoyl-ACP (n-C16:0ACP) <-> acyl carrier protein + proton + Hexadecanoate (n-C16:0)  (cytoplasm)
   Genes: HMPREF1027_RS04170

10. fatty-acyl-ACP hydrolase
   Decanoyl-ACP (n-C10:0ACP) + Water <-> acyl carrier protein + caprate + proton  (cytoplasm)
   Genes: HMPREF1027_RS04170

11. Malonyl Coenzyme A-Acp Transacylase, EC 2.3.1.85
   acyl carrier protein + Malonyl-CoA <-> Coenzyme A + Malonyl-[acyl-carrier protein]  (cytoplasm)
   Genes: HMPREF1027_RS05035
   MetaNetX MNXR35619

12. fatty-acyl-ACP hydrolase, EC 3.1.2.21
   Water + Octanoyl-ACP (n-C8:0ACP) -> acyl carrier protein + proton + octanoate (n-C8:0)  (cytoplasm)
   Genes: HMPREF1027_RS04170
   MetaNetX MNXR82687

Subsystem: Fatty acid oxidation